AGORA 1.03 Butyricimonas virosa DSM 23226: Folate metabolism
Organism: Butyricimonas virosa DSM 23226
27 reactions and 20 genes.

1. 4-amino-4-deoxychorismate synthase, EC 2.6.1.85
   chorismate + L-glutamine → 4-amino-4-deoxychorismate + L-glutamate(1-)  (cytosol)
   Genes: g.207074.CDS.2387 or g.207074.CDS.2387 or g.207074.CDS.2597

2. 4-aminobenzoate synthase, EC 4.1.3.38
   4-amino-4-deoxychorismate → 4-Aminobenzoate + H+ + pyruvate  (cytosol)
   Genes: g.207074.CDS.1994

3. dihydropteroate synthase
   2-Amino-4-hydroxy-6-hydroxymethyl-7,8-dihydropteridine + 4-Aminobenzoate → Dihydropteroate + H2O  (cytosol)
   Genes: g.207074.CDS.2590

4. dihydrofolate synthase, EC 6.3.2.12, 6.3.2.17
   ATP + Dihydropteroate + L-glutamate(1-) → ADP + 7,8-Dihydrofolate + H+ + phosphate  (cytosol)
   Genes: g.207074.CDS.2879 and g.207074.CDS.2879

5. dihydrofolate reductase
   7,8-Dihydrofolate + NADP+ ⇌ Folate + NADPH  (cytosol)
   Genes: g.207074.CDS.432

6. Dihydrofolate Reductase, EC 1.5.1.3
   7,8-Dihydrofolate + H+ + NADPH ⇌ NADP+ + 5,6,7,8-Tetrahydrofolate  (cytosol)
   Genes: g.207074.CDS.432

7. TetrahydrofolateL-glutamate gamma-ligase (ADP-forming), EC 6.3.2.17
   ATP + L-glutamate(1-) + 5,6,7,8-Tetrahydrofolate → ADP + H+ + phosphate + Tetrahydrofolyl-[Glu](2)  (cytosol)
   Genes: g.207074.CDS.2879 and g.207074.CDS.2879

8. Formate-Tetrahydrofolate Ligase
   ATP + Formate + 5,6,7,8-Tetrahydrofolate → 10-Formyltetrahydrofolate + ADP + phosphate  (cytosol)
   Genes: g.207074.CDS.1026

9. Folylpolyglutamate Synthetase (10Fthf)
   10-Formyltetrahydrofolate + ATP + 4 L-glutamate(1-) → 10-formyltetrahydrofolate-[Glu](5) + ADP + 3 H2O + H+ + phosphate  (cytosol)
   Genes: g.207074.CDS.2879 and g.207074.CDS.2879

10. Methenyltetrahydrofolate Cyclohydrolase, EC 1.5.1.15, 3.5.4.9
   H2O + 5,10-Methenyltetrahydrofolate ⇌ 10-Formyltetrahydrofolate + H+  (cytosol)
   Genes: g.207074.CDS.1026 or (g.207074.CDS.805 and g.207074.CDS.805)

11. Glutamate formiminotransferase (EC 2.1.2.5) @ Glutamate formyltransferase
   5-Formiminotetrahydrofolate + L-glutamate(1-) ⇌ N-Formimidoyl-L-glutamate + H+ + 5,6,7,8-Tetrahydrofolate  (cytosol)
   Genes: g.207074.CDS.864 or g.207074.CDS.3194

12. Glycine Cleavage System, EC 1.4.4.2, 1.8.1.4, 2.1.2.10
   Glycine + NAD+ + 5,6,7,8-Tetrahydrofolate → CO2 + 5,10-Methylenetetrahydrofolate + NADH + Ammonium  (cytosol)
   Genes: g.207074.CDS.2271

13. methylenetetrahydrofolate reductase NADPH2
   5-Methyltetrahydrofolate + NADP+ ⇌ 2 H+ + 5,10-Methylenetetrahydrofolate + NADPH  (cytosol)
   Genes: g.207074.CDS.2593

14. Methylenetetrahydrofolate Dehydrogenase (NADP), EC 1.5.1.5
   5,10-Methylenetetrahydrofolate + NADP+ ⇌ 5,10-Methenyltetrahydrofolate + NADPH  (cytosol)
   Genes: g.207074.CDS.805 and g.207074.CDS.805

15. aminomethyltransferase
   5-formyltetrahydrofolate(2-) + H+ ⇌ H2O + 5,10-Methenyltetrahydrofolate  (cytosol)
   Genes: g.207074.CDS.2271

16. Methylenetetrahydrofolate Dehydrogenase (NAD), EC 1.5.1.15
   5,10-Methylenetetrahydrofolate + NAD+ ⇌ 5,10-Methenyltetrahydrofolate + NADH  (cytosol)

17. 5-Methyltetrahydrofolate:NAD+ Oxidoreductase / Ec:1.5.1.20
   5-Methyltetrahydrofolate + NAD+ ⇌ 2 H+ + 5,10-Methylenetetrahydrofolate + NADH  (cytosol)
   Genes: g.207074.CDS.2593

18. dihydropteroate synthase, EC 2.5.1.15
   2-Amino-4-hydroxy-6-hydroxymethyl-7,8-dihydropteridine diphosphate + 4-Aminobenzoate → Dihydropteroate + Diphosphate  (cytosol)
   Genes: g.207074.CDS.2590

19. alkaline phosphatase (Dihydroneopterin), EC 3.1.3.1
   7,8-dihydroneopterin 3-triphosphate(4-) + 3 H2O → Dihydroneopterin + 2 H+ + 3 phosphate  (cytosol)
   Genes: g.207074.CDS.3424 or g.207074.CDS.3358

20. dihydroneopterin aldolase
   Dihydroneopterin → 2-Amino-4-hydroxy-6-hydroxymethyl-7,8-dihydropteridine + glycolaldehyde  (cytosol)
   Genes: g.207074.CDS.3121

21. 2-amino-4-hydroxy-6-hydroxymethyldihydropteridine diphosphokinase
   2-Amino-4-hydroxy-6-hydroxymethyl-7,8-dihydropteridine + ATP → 2-Amino-4-hydroxy-6-hydroxymethyl-7,8-dihydropteridine diphosphate + AMP + H+  (cytosol)
   Genes: g.207074.CDS.3331

22. Meso-diaminopimelate D-dehydrogenase
   meso-2,6-Diaminoheptanedioate + H2O + NADP+ ⇌ H+ + L-2-Amino-6-oxopimelate + NADPH + Ammonium  (cytosol)
   Genes: g.207074.CDS.2040

23. 5-Formethyltetrahydrofolate Cyclo-Ligase, EC 6.3.3.2
   5-formyltetrahydrofolate(2-) + ATP → ADP + 5,10-Methenyltetrahydrofolate + phosphate  (cytosol)
   Genes: g.207074.CDS.726

24. GTP 7, 8-8, 9-Dihydrolase, EC 3.5.4.16
   GTP + H2O → Formamidopyrimidine nucleoside triphosphate  (cytosol)
   Genes: g.207074.CDS.3723 or g.207074.CDS.3426

25. Formamidopyrimidine Nucleoside Triphosphate 7, 8-8, 9-Dihydrolase, EC 3.5.4.16
   Formamidopyrimidine nucleoside triphosphate + H2O → 2,5-Diaminopyrimidine nucleoside triphosphate + Formate + H+  (cytosol)
   Genes: g.207074.CDS.3723 or g.207074.CDS.3426

26. GTP 7, 8-8, 9-Dihydrolase, EC 3.5.4.16
   2,5-Diaminopyrimidine nucleoside triphosphate → 2,5-Diamino-6-(5-triphosphoryl-3,4-trihydroxy-2-oxopentyl)- amino-4-oxopyrimidine  (cytosol)
   Genes: g.207074.CDS.3723 or g.207074.CDS.3426

27. 2-Amino-4-Hydroxy-6- (Erythro-1, 2, 3-Trihydroxypropyl) Dihydropteridine Triphosphate 7, 8-8, 9-Dihydrolase, EC 3.5.4.16
   7,8-dihydroneopterin 3-triphosphate(4-) + H2O → 2,5-Diamino-6-(5-triphosphoryl-3,4-trihydroxy-2-oxopentyl)- amino-4-oxopyrimidine  (cytosol)
   Genes: g.207074.CDS.3723 or g.207074.CDS.3426